Central Metabolism in Helicobacter cinaedi CCUG 18818 ATCC BAA 847
Subsystem of EMBL GEMs Helicobacter cinaedi CCUG 18818 ATCC BAA 847, a genome-scale metabolic model of Helicobacter cinaedi CCUG 18818 ATCC BAA 847. It holds 3 reactions and 1 gene.
The model file names no subsystems; reactions are grouped by the subsystem or pathway that their identifiers have in BiGG, VMH, KEGG or MetaCyc, so a group may be only a fragment of its pathway.

reaction | equation | compartment | EC | gene rule | PMID
Isobutyryl-CoA mutase | Butanoyl-CoA <=> Isobutyryl-CoA | cytosol | 5.4.99.13 | - | -
Inositol 2-dehydrogenase | Myo-Inositol + NAD+ => H+ + NADH + 2-Inosose | cytosol | 1.1.1.18 | WP_002957274.1 | -
2-ketoglutarate ferredoxin oxidoreductase | 2-Oxoglutarate + CoA + Ferredoxin (oxidized form 4:2) => CO2 + H+ + Succinyl-CoA + Ferredoxin (reduced form 4:2) | cytosol | - | - | -